One subsystem of 1203566.0 (lanl/friendlyNets), a genome-scale metabolic model of Corynebacterium sp. KPL1859: 7 reactions and 2 genes.
The model file names no subsystems; reactions are grouped by the subsystem or pathway that their identifiers have in BiGG, VMH, KEGG or MetaCyc, so a group may be only a fragment of its pathway.

- Hexanoyl-CoA + Acetyl-CoA ⇌ 3-Oxooctanoyl-CoA + CoA in the cytosol. Hexanoyl-CoA:acetyl-CoA C-acyltransferase (EC 2.3.1.16), encoded by ERS80243.1.
- Octanoyl-CoA + Acetyl-CoA ⇌ 3-Oxodecanoyl-CoA + CoA in the cytosol. Octanoyl-CoA:acetyl-CoA C-acyltransferase (EC 2.3.1.16), encoded by ERS80243.1 or ERS80243.1.
- Acetyl-CoA + Myristoyl-CoA ⇌ 3-Oxopalmitoyl-CoA + CoA in the cytosol. myristoyl-CoA:acetylCoA C-myristoyltransferase (EC 2.3.1.155, 2.3.1.16), encoded by ERS80243.1.
- Decanoyl-CoA + Acetyl-CoA ⇌ 3-Oxododecanoyl-CoA + CoA in the cytosol. Decanoyl-CoA:acetyl-CoA C-acyltransferase (EC 2.3.1.16), encoded by ERS80243.1 or ERS80243.1.
- H2O + Palmitoyl-CoA → CoA + H+ + Palmitate in the cytosol. Palmitoyl-CoA hydrolase (EC 3.1.2.2, 3.1.2.22), encoded by ERS80856.1.
- Butyryl-CoA + Acetyl-CoA ⇌ 3-Oxohexanoyl-CoA + CoA in the cytosol. butanoyl-CoA:acetyl-CoA C-butanoyltransferase (EC 2.3.1.16, 2.3.1.9), encoded by ERS80243.1.
- Acetyl-CoA + Lauroyl-CoA ⇌ 3-Oxotetradecanoyl-CoA + CoA in the cytosol. Lauroyl-CoA:acetyl-CoA C-acyltransferase (EC 2.3.1.16), encoded by ERS80243.1 or ERS80243.1.

Subsystem: Fatty acid elongation